Path2Models BMID000000142036: Streptomycin biosynthesis
Organism: Danio rerio
3 reactions and 8 genes.
The model assigns no subsystems; reactions are grouped by the KEGG pathway of their KEGG reaction, so a group may be only a fragment of its pathway. Arrows are two-way because the pipeline did not curate directions.

1. ATP:D-glucose 6-phosphotransferase, EC 2.7.1.1, 2.7.1.2
   H(+) + beta-D-glucose 6-phosphate(2-) + ADP <=> ATP + D-glucopyranose  (intracellular)
   Genes: hk2 or hk2 or hkdc1 or hk2 or hk1 or gck

2. 1D-myo-Inositol 3-phosphate phosphohydrolase, EC 3.1.3.25
   H2O + 1D-myo-inositol 3-phosphate(2-) <=> myo-inositol + phosphate  (intracellular)
   Genes: impa1 or impa2 or bpnt2

3. dTDPglucose 4,6-hydro-lyase, EC 4.2.1.46
   H2O + dTDP-4-dehydro-6-deoxy-alpha-D-glucose <=> dTDP-alpha-D-glucose  (intracellular)
   Genes: tgds